One subsystem of The Consensus Genome-Scale Metabolic Model of Yeast (hongzhonglu/digital_cell_course), a genome-scale metabolic model of Saccharomyces cerevisiae S288C: 20 reactions and 11 genes.

- 2-oxobutanoate + H+ + pyruvate -> (S)-2-acetyl-2-hydroxybutanoate + CO2 in the mitochondrion. 2-aceto-2-hydroxybutanoate synthase (EC 2.2.1.6), encoded by (ILV6 [YCL009C] and ILV2 [YMR108W]) or ILV2 [YMR108W]. PMID 8972574. KEGG R08648; MetaNetX MNXR95260.
- (S)-2-acetyl-2-hydroxybutanoate + H+ + NADPH -> (2R,3R)-2,3-dihydroxy-3-methylpentanoate + NADP(+) in the mitochondrion. ketol-acid reductoisomerase (2-aceto-2-hydroxybutanoate) (EC 1.1.1.86), encoded by ILV5 [YLR355C]. PMID 3027658. MetaNetX MNXR100902.
- (2R,3R)-2,3-dihydroxy-3-methylpentanoate -> (S)-3-methyl-2-oxopentanoate + H2O in the mitochondrion. dihydroxy-acid dehydratase (2,3-dihydroxy-3-methylpentanoate) (EC 4.2.1.9), encoded by ILV3 [YJR016C]. PMID 14576278. KEGG R05070; MetaNetX MNXR97359.
- 2-oxoglutarate + L-isoleucine <-> (S)-3-methyl-2-oxopentanoate + L-glutamate in the mitochondrion. isoleucine transaminase (EC 2.6.1.42), encoded by BAT1 [YHR208W]. PMID 8798704. KEGG R02199; MetaNetX MNXR96228.
- 2-oxoglutarate + L-leucine <-> 4-methyl-2-oxopentanoate + L-glutamate in the mitochondrion. leucine transaminase (EC 2.6.1.42), encoded by BAT1 [YHR208W]. PMID 8798704. KEGG R01090; MetaNetX MNXR96229.
- 2-oxoglutarate + L-valine <-> 3-methyl-2-oxobutanoate + L-glutamate in the mitochondrion. valine transaminase, mitochondiral (EC 2.6.1.42), encoded by BAT1 [YHR208W]. PMID 9748245. KEGG R01214; MetaNetX MNXR96230.
- 3-methyl-2-oxobutanoate + acetyl-CoA + H2O -> 2-isopropylmalate + CoA + H+ in the mitochondrion. 2-isopropylmalate synthase (EC 2.3.3.13), encoded by LEU4 [YNL104C]. PMID 6090272. KEGG R01213; MetaNetX MNXR100879.
- 3-methyl-2-oxobutanoate + acetyl-CoA + H2O -> 2-isopropylmalate + CoA + H+ in the cytoplasm. 2-isopropylmalate synthase (EC 2.3.3.13), encoded by LEU4 [YNL104C] or LEU9 [YOR108W]. PMID 6090272. KEGG R01213; MetaNetX MNXR100879.
- 2-isopropylmaleic acid + H2O <-> 2-isopropylmalate in the cytoplasm. 2-isopropylmalate hydratase (EC 4.2.1.33), encoded by LEU1 [YGL009C]. PMID 3071717. KEGG R03968; MetaNetX MNXR100826.
- (2S)-2-isopropyl-3-oxosuccinate + H+ -> 4-methyl-2-oxopentanoate + CO2 in the mitochondrion. 2-oxo-4-methyl-3-carboxypentanoate decarboxylation (EC 2.6.1.42), no gene assigned. KEGG R01652; MetaNetX MNXR102180.
- (2R,3S)-3-isopropylmalate <-> 2-isopropylmaleic acid + H2O in the cytoplasm. 3-isopropylmalate dehydratase (EC 4.2.1.33), encoded by LEU1 [YGL009C]. PMID 3071717. KEGG R04001; MetaNetX MNXR100827.
- (2R,3S)-3-isopropylmalate + NAD -> (2S)-2-isopropyl-3-oxosuccinate + H+ + NADH in the cytoplasm. 3-isopropylmalate dehydrogenase (EC 1.1.1.85), encoded by LEU2 [YCL018W]. PMID 6297759. KEGG R04426; MetaNetX MNXR100878.
- (2S)-2-isopropyl-3-oxosuccinate + H+ -> 4-methyl-2-oxopentanoate + CO2 in the cytoplasm. 2-oxo-4-methyl-3-carboxypentanoate decarboxylation (EC 2.6.1.42), no gene assigned. KEGG R01652; MetaNetX MNXR102180.
- 2-oxoglutarate + L-leucine <-> 4-methyl-2-oxopentanoate + L-glutamate in the cytoplasm. leucine transaminase (EC 2.6.1.42), encoded by BAT2 [YJR148W]. PMID 9748245. KEGG R01090; MetaNetX MNXR96229.
- 2-oxoglutarate + L-isoleucine <-> (S)-3-methyl-2-oxopentanoate + L-glutamate in the cytoplasm. isoleucine transaminase (EC 2.6.1.42), encoded by BAT2 [YJR148W]. PMID 8798704. KEGG R02199; MetaNetX MNXR96228.
- H+ + 2 pyruvate -> 2-acetyllactic acid + CO2 in the mitochondrion. acetolactate synthase (EC 2.2.1.6), encoded by (ILV6 [YCL009C] and ILV2 [YMR108W]) or ILV2 [YMR108W]. PMID 8972574. KEGG R00006; MetaNetX MNXR106335.
- 2-acetyllactic acid + H+ + NADPH -> (R)-2,3-dihydroxy-3-methylbutanoate + NADP(+) in the mitochondrion. acetohydroxy acid isomeroreductase (EC 1.1.1.86), encoded by ILV5 [YLR355C]. PMID 8972574.
- (R)-2,3-dihydroxy-3-methylbutanoate -> 3-methyl-2-oxobutanoate + H2O in the mitochondrion. dihydroxy-acid dehydratase (2,3-dihydroxy-3-methylbutanoate) (EC 4.2.1.9), encoded by ILV3 [YJR016C]. PMID 14576278. KEGG R04441; MetaNetX MNXR97358.
- H2O + NAD + (S)-Methylmalonate semialdehyde <-> 2 H+ + NADH + Methylmalonate in the cytoplasm. (S)-Methylmalonate semialdehyde:NAD+ oxidoreductase (EC 1.2.1.3), encoded by HFD1 [YMR110C]. KEGG R03869; MetaNetX MNXR95762. added after new annotation (PR #142)
- NAD + (2R,3S)-3-methylmalate -> 2-oxobutanoate + CO2 + NADH in the cytoplasm. (2R,3S)-3-methylmalate:NAD+ oxidoreductase (EC 1.1.1.-, 1.1.1.85), no gene assigned. KEGG R00994; MetaNetX MNXR106779. metabolites observed in metabolomics data (PR #156)

Genes: ILV6, ILV2, LEU1, LEU4, LEU9, LEU2, ILV5, ILV3, BAT2, BAT1, HFD1

Subsystem: Valine, leucine and isoleucine metabolism